AGORA2 Enterococcus faecalis B1734: genome-scale metabolic model of Enterococcus faecalis B1734 (version 2.01)
AGORA2 reconstructs the metabolism of human-associated microbes: drafts from KBase/ModelSEED refined with the DEMETER pipeline (Heinken et al. 2023, PMID 36658342).

The model has 1233 reactions, 1065 metabolites and 789 genes. Metabolites by compartment: cytosol 900, extracellular space 165.

Subsystems (reactions, genes):
- Exchange/demand reaction: 180, 127
- Transport, extracellular: 174, 182
- Glycerophospholipid metabolism: 155, 21
- Fatty acid synthesis: 109, 6
- Nucleotide interconversion: 71, 37
- Cell wall biosynthesis: 64, 29
- Glycolysis/gluconeogenesis: 30, 36
- Ubiquinone and other terpenoid-quinone biosynthesis: 24, 11
- Folate metabolism: 22, 17
- Pyrimidine synthesis: 22, 15
- Pentose phosphate pathway: 20, 16
- Peptide metabolism: 18, 2
- Pyruvate metabolism: 17, 23
- Pyrimidine catabolism: 16, 12
- Valine, leucine, and isoleucine metabolism: 14, 7
- Arginine and proline metabolism: 14, 19
- Purine catabolism: 12, 12
- Aminosugar metabolism: 12, 16
- Terpenoid backbone biosynthesis: 12, 6
- Vitamin B12 metabolism: 11, 1
- CoA synthesis: 11, 12
- Purine synthesis: 11, 12
- Methionine and cysteine metabolism: 11, 16
- Reactions with no subsystem: 11, 10
- Phenylalanine metabolism: 11, 14
- Fructose and mannose metabolism: 11, 9
- NAD metabolism: 11, 9
- Glycine, serine, alanine, and threonine metabolism: 10, 8
- Starch and sucrose metabolism: 10, 12
- Thiamine metabolism: 9, 10
- Galactose metabolism: 8, 13
- Lysine metabolism: 7, 6
- Pentose and glucuronate interconversions: 7, 9
- Heme synthesis: 7, 2
- Alanine and aspartate metabolism: 6, 7
- Glutamate metabolism: 6, 6
- Drug metabolism: 6, 7
- Vitamin B2 metabolism: 6, 7
- Tyrosine metabolism: 5, 6
- Squalene and cholesterol synthesis: 5, 5
- Propanoate metabolism: 4, 4
- Nucleotide salvage pathway: 4, 4
- Glutathione metabolism: 4, 4
- Citric acid cycle: 4, 6
- Cholesterol metabolism: 4, 5
- Urea cycle: 4, 1
- Fatty acid oxidation: 3, 5
- Butanoate metabolism: 3, 2
- Plant polysaccharide degradation: 3, 0
- Inositol phosphate metabolism: 3, 1
- Glyoxylate and dicarboxylate metabolism: 3, 2
- ROS detoxification: 3, 3
- Benzoate degradation: 2, 2
- Vitamin B6 metabolism: 2, 1
- Nucleotide sugar metabolism: 2, 3
- tRNA Charging: 2, 1
- Selenoamino acid metabolism: 2, 2
- Unassigned: 2, 5
- Aminobenzoate degradation: 1, 1
- Ascorbate and aldarate metabolism: 1, 1
- Beta-alanine metabolism: 1, 1
- Biotin metabolism: 1, 3
- Heparan sulfate degradation: 1, 3
- Tetrahydrobiopterin metabolism: 1, 1
- Miscellaneous: 1, 0
- Biosynthesis of siderophore group nonribosomal peptides: 1, 1
- Oxidative phosphorylation: 1, 1
- Lipoate metabolism: 1, 2
- Lipopolysaccharide biosynthesis: 1, 1
- Others: 1, 1
- Sulfur metabolism: 1, 2